Cell Wall/Membrane/Envelope Metabolism in an organism or community that the file does not name
Subsystem of SRR9205697.asm1 (Gibbons-Lab/2021_microbiome_course_data), a genome-scale metabolic model of an organism or community that the file does not name. It holds 3 reactions and 3 genes.
The model file names no subsystems; reactions are grouped by the subsystem or pathway that their identifiers have in BiGG, VMH, KEGG or MetaCyc, so a group may be only a fragment of its pathway.

1. Myo-inositol 1-phosphatase
   H2O + 1D-myo-Inositol 1-phosphate -> Myo-Inositol + Phosphate  (cytosol)
   Genes: k141_5_34

2. UDP-N-acetylglucosamine 1-carboxyvinyltransferase
   Phosphoenolpyruvate + UDP-N-acetyl-D-glucosamine -> Phosphate + UDP-N-acetyl-3-O-(1-carboxyvinyl)-D-glucosamine  (cytosol)
   Genes: k141_18_99

3. UDP-N-acetylglucosamine-N-acetylmuramyl-(pentapeptide)pyrophosphoryl-undecaprenol N-acetylglucosamine transferase
   Undecaprenyl-diphospho-N-acetylmuramoyl-L-alanyl-gamma-D-glutamyl-L-lysyl-D-alanyl-D-alanine + UDP-N-acetyl-D-glucosamine <-> Undecaprenyl-diphospho-N-acetylmuramoyl-(N-acetylglucosamine)-L-alanyl-gamma-D-glutamyl-L-lysyl-D-alanyl-D-alanine + UDP + H+  (cytosol)
   Genes: k141_33_89